A KEGG organism pathway
Organism: Pantoea sp. SO10 (Prokaryotes > Bacteria > Enterobacteria > Pantoea)
The steps and any description are KEGG's general ones. This genome's genes are matched to them by orthology.

[Reactions]
- O-1-Alk-1-enyl-2-acyl-sn-glycero-3-phosphoethanolamine => 1-(1-Alkenyl)-sn-glycero-3-phosphoethanolamine. O-1-Alk-1-enyl-2-acyl-sn-glycero-3-phosphoethanolamine + H2O <=> 1-(1-Alkenyl)-sn-glycero-3-phosphoethanolamine + Carboxylate (R07379, EC 3.1.1.4). Catalysed by phospholipase A1/A2: pldA (FCN45_00880).
- 1-Radyl-2-acyl-sn-glycero-3-phosphocholine => 1-Organyl-2-lyso-sn-glycero-3-phosphocholine. 1-Radyl-2-acyl-sn-glycero-3-phosphocholine + H2O <=> 1-Organyl-2-lyso-sn-glycero-3-phosphocholine + Carboxylate (R07387, EC 3.1.1.4). Catalysed by phospholipase A1/A2: pldA.

Name of this pathway: Ether lipid metabolism - Pantoea sp. SO10
KEGG pathway pans00565
Class: Metabolism > Lipid metabolism
